Cardiolipin Biosynthesis CL(16:1(9Z)/20:3(11Z,14Z,17Z)/14:0/22:5(7Z,10Z,13Z,16Z,19Z)) (SMP0285112)

Organism: Mus musculus
Category: Metabolite Pathway / Metabolic

Description
Cardiolipin (CL) is an important component of the inner mitochondrial membrane where it constitutes about 20% of the total lipid composition. It is essential for the optimal function of numerous enzymes that are involved in mitochondrial energy metabolism (Wikipedia). Cardiolipin biosynthesis occurs mainly in the mitochondria, but there also exists an alternative synthesis route for CDP-diacylglycerol that takes place in the endoplasmic reticulum. This second route may supplement this pathway. All membrane-localized enzymes are coloured dark green in the image. First, dihydroxyacetone phosphate (or glycerone phosphate) from glycolysis is used by the cytosolic enzyme glycerol-3-phosphate dehydrogenase [NAD(+)] to synthesize sn-glycerol 3-phosphate. Second, the mitochondrial outer membrane enzyme glycerol-3-phosphate acyltransferase esterifies an acyl-group to the sn-1 position of sn-glycerol 3-phosphate to form 1-acyl-sn-glycerol 3-phosphate (lysophosphatidic acid or LPA). Third, the enzyme 1-acyl-sn-glycerol-3-phosphate acyltransferase converts LPA into phosphatidic acid (PA or 1,2-diacyl-sn-glycerol 3-phosphate) by esterifying an acyl-group to the sn-2 position of the glycerol backbone. PA is then transferred to the inner mitochondrial membrane to continue cardiolipin synthesis. Fourth, magnesium-dependent phosphatidate cytidylyltransferase catalyzes the conversion of PA into CDP-diacylglycerol. Fifth, CDP-diacylglycerol--glycerol-3-phosphate 3-phosphatidyltransferase synthesizes phosphatidylglycerophosphate (PGP). Sixth, phosphatidylglycerophosphatase and protein-tyrosine phosphatase dephosphorylates PGP to form phosphatidylglycerol (PG). Last, cardiolipin synthase catalyzes the synthesis of cardiolipin by transferring a phosphatidyl group from a second CDP-diacylglycerol to PG. It requires a divalent metal cation cofactor.

Proteins
Glycerol-3-phosphate dehydrogenase [NAD(+)], cytoplasmic (Gpd1, P13707); Glycerol-3-phosphate dehydrogenase [NAD(+)], cytoplasmic (Gpd1, Q5DTS5); 1-Acyl-sn-glycerol-3-phosphate acyltransferase epsilon (Agpat5, Q9D1E8); 1-acyl-sn-glycerol-3-phosphate acyltransferase epsilon (Agpat5, Q8CGN6); Phosphatidate cytidylyltransferase 2 (Cds2, Q99L43); Phosphatidate cytidylyltransferase 2 (Cds2, Q6NSU1); CDP-diacylglycerol--glycerol-3-phosphate 3-phosphatidyltransferase, mitochondrial (Pgs1, Q8BHF7); CDP-diacylglycerol--glycerol-3-phosphate 3-phosphatidyltransferase, mitochondrial (Pgs1, Q8R4R7); Phosphatidylglycerophosphatase and protein-tyrosine phosphatase 1 (Ptpmt1, Q66GT5); Phosphatidylglycerophosphatase and protein-tyrosine phosphatase 1 (Ptpmt1, Q9D622); Glycerol-3-phosphate acyltransferase; Cardiolipin synthase

Genes in the diagram
Gpam, Crls1

Metabolites
Coenzyme A; Cytidine monophosphate; Cytidine triphosphate; Dihydroxyacetone phosphate; Eicosatrienoyl-CoA; Glycerol 3-phosphate; Hydrogen Ion; LysoPA(16:1(9Z)/0:0); NAD; NADH; PG(16:0/16:0); Phosphate; Pyrophosphate; Water

Reactions among these elements
1. Dihydroxyacetone phosphate + NADH => Glycerol 3-phosphate + NAD; catalyst: Glycerol-3-phosphate dehydrogenase [NAD(+)], cytoplasmic (Gpd1)

References
PMID 3027100, PMID 3755721, PMID 3015943, PMID 1721057, PMID 16682971, PMID 16141072